A KEGG organism pathway
Organism: Campylobacter coli 76339 (Prokaryotes > Bacteria > Campylobacterota > Campylobacter)
The steps and any description are KEGG's general ones. This genome's genes are matched to them by orthology.

Reaction sequence 1 (genes listed for only part of it):
1) Tetrahydrofolate <=> 5,10-Methylenetetrahydrofolate. 5,10-Methylenetetrahydrofolate + Glycine + H2O <=> Tetrahydrofolate + L-Serine (R00945, EC 2.1.2.1). Catalysed by glycine hydroxymethyltransferase: BN865_00230c.
2) 5,10-Methylenetetrahydrofolate <=> 5,10-Methenyltetrahydrofolate. 5,10-Methylenetetrahydrofolate + NADP+ <=> 5,10-Methenyltetrahydrofolate + NADPH (R01220, EC 1.5.1.5). Catalysed by methylenetetrahydrofolate dehydrogenase (NADP+) / methenyltetrahydrofolate cyclohydrolase: BN865_12690c.
3) 5,10-Methenyltetrahydrofolate <=> 10-Formyltetrahydrofolate. 5,10-Methenyltetrahydrofolate + H2O <=> 10-Formyltetrahydrofolate + H+ (R01655, EC 3.5.4.9). Catalysed by methylenetetrahydrofolate dehydrogenase (NADP+) / methenyltetrahydrofolate cyclohydrolase: BN865_12690c.
4) 10-Formyltetrahydrofolate <=> Tetrahydrofolate. Reaction R00943. No gene is listed for this step.

Further reactions:
  L-Methionine => S-Adenosyl-L-methionine. Orthophosphate + Diphosphate + S-Adenosyl-L-methionine <=> ATP + L-Methionine + H2O (R00177, EC 2.5.1.6). Catalysed by S-adenosylmethionine synthetase: BN865_10330.
  5,10-Methylenetetrahydrofolate <=> Tetrahydrofolate. 5,10-Methylenetetrahydrofolate + dUMP + NADPH + H+ <=> Tetrahydrofolate + dTMP + NADP+ (R06613, EC 2.1.1.148). Catalysed by thymidylate synthase (FAD): BN865_04020c.
  5,10-Methylenetetrahydrofolate => 5-Methyltetrahydrofolate. 5-Methyltetrahydrofolate + NAD+ <=> 5,10-Methylenetetrahydrofolate + NADH + H+ (R07168, EC 1.5.1.54). Catalysed by methylenetetrahydrofolate reductase (NADH): BN865_09300c.
  Folinic acid => 5,10-Methenyltetrahydrofolate. ATP + Folinic acid + H+ <=> ADP + Orthophosphate + 5,10-Methenyltetrahydrofolate (R02301, EC 6.3.3.2). Catalysed by 5-formyltetrahydrofolate cyclo-ligase: BN865_09230c.
  5,10-Methenyltetrahydrofolate => Tetrahydrofolate. 5'-Phosphoribosylglycinamide + 5,10-Methenyltetrahydrofolate + H2O <=> 5'-Phosphoribosyl-N-formylglycinamide + Tetrahydrofolate (R04326, EC 2.1.2.2). Catalysed by phosphoribosylglycinamide formyltransferase 1: BN865_02230.
  10-Formyltetrahydrofolate => Tetrahydrofolate. 10-Formyltetrahydrofolate + H2O <=> Formate + Tetrahydrofolate (R00944, EC 3.5.1.10). Catalysed by formyltetrahydrofolate deformylase: BN865_13270c.
  10-Formyltetrahydrofolate <=> Tetrahydrofolate. 10-Formyltetrahydrofolate + 5'-Phosphoribosylglycinamide <=> Tetrahydrofolate + 5'-Phosphoribosyl-N-formylglycinamide (R04325, EC 2.1.2.2). Catalysed by phosphoribosylglycinamide formyltransferase 1: BN865_02230.
  10-Formyltetrahydrofolate <=> Tetrahydrofolate. 10-Formyltetrahydrofolate + 1-(5'-Phosphoribosyl)-5-amino-4-imidazolecarboxamide <=> Tetrahydrofolate + 1-(5'-Phosphoribosyl)-5-formamido-4-imidazolecarboxamide (R04560, EC 2.1.2.3). Catalysed by phosphoribosylaminoimidazolecarboxamide formyltransferase / IMP cyclohydrolase: BN865_12450c.

Name of this pathway: One carbon pool by folate - Campylobacter coli 76339
KEGG pathway ccol00670
Class: Metabolism > Metabolism of cofactors and vitamins
